One subsystem of AGORA 1.03 Cellulosimicrobium cellulans J36, a genome-scale metabolic model of Cellulosimicrobium cellulans J36: 8 reactions and 8 genes.

1. glutamate-1-semialdehyde aminotransferase, EC 5.4.3.8
   L-Glutamate 1-semialdehyde <=> 5-Amino-4-oxopentanoate  (cytosol)
   Genes: g.216424.CDS.1659

2. Porphobilinogen Synthase, EC 4.2.1.24
   2 5-Amino-4-oxopentanoate => 2 Water + proton + Porphobilinogen  (cytosol)
   Genes: g.216424.CDS.1785

3. Hydroxymethylbilane Synthase, EC 2.5.1.61, 4.3.1.8
   Water + 4 Porphobilinogen => Hydroxymethylbilane + 4 Ammonium  (cytosol)
   Genes: g.216424.CDS.1706

4. Uroporphyrinogen-Iii Synthase, EC 4.2.1.75
   Hydroxymethylbilane => Water + Uroporphyrinogen III  (cytosol)
   Genes: g.216424.CDS.1903 or g.216424.CDS.2941

5. Uroporphyrinogen Decarboxylase (Uroporphyrinogen Iii), EC 4.1.1.37
   4 proton + Uroporphyrinogen III => 4 carbon dioxide + Coproporphyrinogen III  (cytosol)
   Genes: g.216424.CDS.1520

6. Heme O synthase, EC 2.5.1.-
   Farnesyl diphosphate + Water + Protoheme => Heme O + Diphosphate  (cytosol)
   Genes: g.216424.CDS.982

7. protoporphyrin hydrolase
   3 O2 + 2 Protoporphyrinogen IX => 6 Water + 2 Protoporphyrin  (cytosol)
   Genes: g.216424.CDS.1865

8. uroporphyrinogen decarboxylase (uroporphyrinogen I)
   UroporphyrinogenI + 4 proton => 4 carbon dioxide + Coproporphyrinogen I  (cytosol)
   Genes: g.216424.CDS.1520

Subsystem: Heme synthesis